AGORA 1.03 Bacteroides sp. D20: Lipopolysaccharide biosynthesis
Organism: Bacteroides sp. D20
16 reactions and 16 genes.

1. heptosyltransferase II (LPS core synthesis), EC 2
   ADP-L-glycero-D-manno-heptose + heptosyl-kdo2-lipidA => ADP + H+ + heptosyl-heptosyl-kdo2-lipidA  (cytosol)
   Genes: 585543.3.peg.1849

2. 3-deoxy-D-manno-octulosonic-acid 8-phosphate synthease, reversible
   D-Arabinose 5-phosphate + H2O + Phosphoenolpyruvate <=> 3-Deoxy-D-manno-octulosonate 8-phosphate + phosphate  (cytosol)
   Genes: 585543.3.peg.222

3. 3-deoxy-manno-octulosonate-8-phosphatase, EC 3.1.3.45
   H2O + 3-Deoxy-D-manno-octulosonate 8-phosphate => 3-Deoxy-D-manno-2-octulosonate + phosphate  (cytosol)
   Genes: 585543.3.peg.99

4. 3-deoxy-manno-octulosonate cytidylyltransferase, EC 2.7.7.38
   CTP + 3-Deoxy-D-manno-2-octulosonate => CMP-3-deoxy-D-manno-octulosonate + Diphosphate  (cytosol)
   Genes: 585543.3.peg.3446

5. 3-deoxy-D-manno-octulosonic acid transferase
   CMP-3-deoxy-D-manno-octulosonate + KDO-lipid IV(A) <=> CMP + H+ + KDO(2)-lipid IV(A)  (cytosol)
   Genes: 585543.3.peg.1266

6. Endotoxin Synthesis (lauroyl transferase), EC 2.3.1.241
   Dodecanoyl-ACP (n-C12:0ACP) + KDO(2)-lipid IV(A) => acyl carrier protein + KDO(2)-lipid IV(A) with laurate  (cytosol)
   Genes: 585543.3.peg.2393

7. 3-deoxy-D-manno-octulosonic acid transferase, EC 2.4.99.12
   CMP-3-deoxy-D-manno-octulosonate + 2,3,23-Tetrakis(beta-hydroxymyristoyl)-D-glucosaminyl-1,6-beta-D-glucosamine 1,4-bisphosphate => CMP + H+ + KDO-lipid IV(A)  (cytosol)
   Genes: 585543.3.peg.1266

8. sedoheptulose 7-phosphate isomerase (reversible)
   Sedoheptulose 7-phosphate <=> D-Glycero-D-manno-heptose 7-phosphate  (cytosol)
   Genes: 585543.3.peg.1846

9. D-glycero-D-manno-heptose 7-phosphate kinase
   ATP + D-Glycero-D-manno-heptose 7-phosphate => ADP + D-Glycero-D-manno-heptose 1,7-bisphosphate + H+  (cytosol)
   Genes: 585543.3.peg.1848

10. D-glycero-D-manno-heptose 1,7-bisphosphate phosphatase
   D-Glycero-D-manno-heptose 1,7-bisphosphate + H2O => D-Glycero-D-manno-heptose 1-phosphate + phosphate  (cytosol)
   Genes: 585543.3.peg.1847

11. D-glycero-D-manno-hepose 1-phosphate adenyltransferase, EC 2.7.7.70
   ATP + D-Glycero-D-manno-heptose 1-phosphate + H+ => ADP-D-glycero-D-manno-heptose + Diphosphate  (cytosol)
   Genes: 585543.3.peg.1848

12. dTDP-4-dehydrorhamnose reductase, reversible
   dTDP-4-dehydro-6-deoxy-L-mannose(2-) + H+ + NADPH <=> dTDP-L-rhamnose + NADP+  (cytosol)
   Genes: (585543.3.peg.3201 and 585543.3.peg.65) or 585543.3.peg.3460

13. UDP-3-O-(3-hydroxymyristoyl)glucosamine acyltransferase, EC 2.3.1.191
   (R)-3-Hydroxytetradecanoyl-[acyl-carrier protein] + UDP-3-O-(3-hydroxytetradecanoyl)-D-glucosamine => acyl carrier protein + H+ + UDP-2,3-bis(3-hydroxytetradecanoyl)glucosamine  (cytosol)
   Genes: 585543.3.peg.352

14. Lipid A disaccaride synthase, EC 2.4.1.182
   2,3-Bis(3-hydroxytetradecanoyl)-beta-D-glucosaminyl 1-phosphate + UDP-2,3-bis(3-hydroxytetradecanoyl)glucosamine => H+ + Lipid A Disaccharide + UDP  (cytosol)
   Genes: 585543.3.peg.477

15. Tetraacyldisaccharide 4kinase, EC 2.7.1.130
   ATP + Lipid A Disaccharide => ADP + H+ + 2,3,23-Tetrakis(beta-hydroxymyristoyl)-D-glucosaminyl-1,6-beta-D-glucosamine 1,4-bisphosphate  (cytosol)
   Genes: 585543.3.peg.194

16. UDP-sugar hydrolase, EC 3.6.1.54
   H2O + UDP-2,3-bis(3-hydroxytetradecanoyl)glucosamine => 2 H+ + 2,3-Bis(3-hydroxytetradecanoyl)-beta-D-glucosaminyl 1-phosphate + UMP  (cytosol)
   Genes: 585543.3.peg.1593

Genes: 585543.3.peg.1266, 585543.3.peg.2393, 585543.3.peg.1848, 585543.3.peg.1847, 585543.3.peg.1849, 585543.3.peg.3446, 585543.3.peg.99, 585543.3.peg.222, 585543.3.peg.477, 585543.3.peg.1846, 585543.3.peg.3201, 585543.3.peg.65, 585543.3.peg.3460, 585543.3.peg.194, 585543.3.peg.352, 585543.3.peg.1593